# Nucleotide excision repair - Acidovorax sp. JMULE5
KEGG pathway aciv03420
Organism: Acidovorax sp. JMULE5 (Prokaryotes > Bacteria > Betaproteobacteria > Acidovorax)
The steps and any description are KEGG's general ones. This genome's genes are matched to them by orthology.
Only part of this genome's gene assignments is listed here.
Class: Genetic Information Processing > Replication and repair

## Genes
  ligA (EXV95_05075): DNA ligase (NAD+) [K01972; EC 6.5.1.2]
  polA (EXV95_10040): DNA polymerase I [K02335; EC 2.7.7.7]
  uvrA (EXV95_12720): excinuclease ABC subunit A [K03701]
  uvrA (EXV95_15825): excinuclease ABC subunit A [K03701]
  uvrB (EXV95_04065): excinuclease ABC subunit B [K03702]
  uvrC (EXV95_01775): excinuclease ABC subunit C [K03703]
  mfd (EXV95_01625): transcription-repair coupling factor (superfamily II helicase) [K03723; EC 5.6.2.4]
